# Sulfur cycle - Citrobacter tructae
KEGG pathway citz01320
Organism: Citrobacter tructae (Prokaryotes > Bacteria > Enterobacteria > Citrobacter)
Derived from the reference map by orthology, which does not show that the pathway is active here.
Only part of this genome's gene assignments is listed here.
Class: Pathway map

[Assimilatory sulfate reduction, sulfate => H2S (module M00176, complete in this genome)]
1. Sulfate => Adenylyl sulfate. ATP + Sulfate <=> Diphosphate + Adenylyl sulfate (R00529, EC 2.7.7.4). Catalysed by sulfate adenylyltransferase subunit 1: cysN (E4Z61_21705); sulfate adenylyltransferase subunit 2: cysD (E4Z61_21700).
2. Adenylyl sulfate => 3'-Phosphoadenylyl sulfate. ATP + Adenylyl sulfate <=> ADP + 3'-Phosphoadenylyl sulfate (R00509, EC 2.7.1.25). Catalysed by adenylylsulfate kinase: cysC (E4Z61_21710).
3. 3'-Phosphoadenylyl sulfate => Sulfite. Thioredoxin + 3'-Phosphoadenylyl sulfate <=> Thioredoxin disulfide + Sulfite + Adenosine 3',5'-bisphosphate (R02021, EC 1.8.4.8). Catalysed by phosphoadenosine phosphosulfate reductase: cysH (E4Z61_21690).
4. Sulfite => Hydrogen sulfide. Hydrogen sulfide + 3 NADP+ + 3 H2O <=> Sulfite + 3 NADPH + 3 H+ (R00858, EC 1.8.1.2). Catalysed by sulfite reductase (NADPH) flavoprotein alpha-component: cysJ (E4Z61_21680); sulfite reductase (NADPH) hemoprotein beta-component: cysI (E4Z61_21685).

[Further reactions]
Hydrogen sulfide => L-Cysteine. O-Acetyl-L-serine + Hydrogen sulfide <=> L-Cysteine + Acetate (R00897, EC 2.5.1.47). Catalysed by cysteine synthase: E4Z61_11330, cysK (E4Z61_23665).
Links Tetrathionate and Thiosulfate. Tetrathionate + 2 e- <=> 2 Thiosulfate (R10150). Catalysed by tetrathionate reductase subunit A: ttrA (E4Z61_04105); tetrathionate reductase subunit B: ttrB (E4Z61_04115); tetrathionate reductase subunit C: ttrC (E4Z61_04110).

[Modules complete in this genome]
Cysteine biosynthesis, serine => cysteine (M00021)
Assimilatory sulfate reduction, sulfate => H2S (M00176)
